Cardiolipin Biosynthesis CL(i-13:0/a-13:0/i-12:0/i-14:0)[rac] (SMP0357598)

Organism: Homo sapiens
Category: Metabolite Pathway / Metabolic

Description
Cardiolipin (CL) is an important component of the inner mitochondrial membrane where it constitutes about 20% of the total lipid composition. It is essential for the optimal function of numerous enzymes that are involved in mitochondrial energy metabolism (Wikipedia). Cardiolipin biosynthesis occurs mainly in the mitochondria, but there also exists an alternative synthesis route for CDP-diacylglycerol that takes place in the endoplasmic reticulum. This second route may supplement this pathway. All membrane-localized enzymes are coloured dark green in the image. First, dihydroxyacetone phosphate (or glycerone phosphate) from glycolysis is used by the cytosolic enzyme glycerol-3-phosphate dehydrogenase [NAD(+)] to synthesize sn-glycerol 3-phosphate. Second, the mitochondrial outer membrane enzyme glycerol-3-phosphate acyltransferase esterifies an acyl-group to the sn-1 position of sn-glycerol 3-phosphate to form 1-acyl-sn-glycerol 3-phosphate (lysophosphatidic acid or LPA). Third, the enzyme 1-acyl-sn-glycerol-3-phosphate acyltransferase converts LPA into phosphatidic acid (PA or 1,2-diacyl-sn-glycerol 3-phosphate) by esterifying an acyl-group to the sn-2 position of the glycerol backbone. PA is then transferred to the inner mitochondrial membrane to continue cardiolipin synthesis. Fourth, magnesium-dependent phosphatidate cytidylyltransferase catalyzes the conversion of PA into CDP-diacylglycerol. Fifth, CDP-diacylglycerol--glycerol-3-phosphate 3-phosphatidyltransferase synthesizes phosphatidylglycerophosphate (PGP). Sixth, phosphatidylglycerophosphatase and protein-tyrosine phosphatase dephosphorylates PGP to form phosphatidylglycerol (PG). Last, cardiolipin synthase catalyzes the synthesis of cardiolipin by transferring a phosphatidyl group from a second CDP-diacylglycerol to PG. It requires a divalent metal cation cofactor.

Reactions among these elements
1. Dihydroxyacetone phosphate + NADH => Glycerol 3-phosphate + NAD; catalyst: Glycerol-3-phosphate dehydrogenase [NAD(+)], cytoplasmic (GPD1)
2. Isotridecanoyl-CoA + Glycerol 3-phosphate => Coenzyme A + LysoPA(i-13:0/0:0); catalyst: Glycerol-3-phosphate acyltransferase (GPAM)
3. LysoPA(i-13:0/0:0) + Anteisotridecanoyl-CoA => PA(i-13:0/a-13:0) + Coenzyme A; catalyst: 1-Acyl-sn-glycerol-3-phosphate acyltransferase epsilon (AGPAT5)
4. Cytidine triphosphate + PA(i-13:0/a-13:0) => Pyrophosphate + CDP-DG(i-13:0/a-13:0); catalyst: Phosphatidate cytidylyltransferase 2 (CDS2)
5. CDP-DG(i-13:0/a-13:0) + Glycerol 3-phosphate => PGP(i-13:0/a-13:0) + Cytidine monophosphate; catalyst: CDP-diacylglycerol--glycerol-3-phosphate 3-phosphatidyltransferase, mitochondrial (PGS1)

Proteins
Glycerol-3-phosphate dehydrogenase [NAD(+)], cytoplasmic (GPD1, P21695); 1-Acyl-sn-glycerol-3-phosphate acyltransferase epsilon (AGPAT5, Q9NUQ2); Phosphatidate cytidylyltransferase 2 (CDS2, O95674); CDP-diacylglycerol--glycerol-3-phosphate 3-phosphatidyltransferase, mitochondrial (PGS1, Q32NB8); Phosphatidylglycerophosphatase and protein-tyrosine phosphatase 1 (PTPMT1, Q8WUK0); Cardiolipin synthase (CRLS1, Q9UJA2); Glycerol-3-phosphate acyltransferase

Genes in the diagram
GPAM

Metabolites
Anteisotridecanoyl-CoA; CDP-DG(i-12:0/i-14:0); CDP-DG(i-13:0/a-13:0); Coenzyme A; Cytidine monophosphate; Cytidine triphosphate; Dihydroxyacetone phosphate; Glycerol 3-phosphate; Hydrogen Ion; Isotridecanoyl-CoA; LysoPA(i-13:0/0:0); NAD; NADH; PA(i-13:0/a-13:0); PG(16:0/16:0); PGP(i-13:0/a-13:0); Phosphate; Pyrophosphate; Water

References
PMID 16678169, PMID 21173190, PMID 22409430, PMID 16460752, PMID 24549054, PMID 7772607, PMID 14702039, PMID 17974005